One subsystem of AGORA 1.03 Clostridium sporosphaeroides DSM 1294, a genome-scale metabolic model of Clostridium sporosphaeroides DSM 1294: 16 reactions and 24 genes.

reaction | equation | compartment | EC | gene rule | PMID
ATP phosphoribosyltransferase | ATP + 5-Phospho-alpha-D-ribose 1-diphosphate → Diphosphate + 1-(5-Phosphoribosyl)-ATP | cytosol | 2.4.2.17 | 1121334.3.peg.2715 or 1121334.3.peg.2716 or 1121334.3.peg.2720 | -
phosphoribosyl-ATP pyrophosphatase | H2O + 1-(5-Phosphoribosyl)-ATP → H+ + Diphosphate + 1-(5-Phosphoribosyl)-AMP | cytosol | 3.6.1.31 | (g.29574.CDS.2827 or g.29574.CDS.2194) and (g.29574.CDS.2827 or g.29574.CDS.2194) | -
phosphoribosyl-AMP cyclohydrolase | H2O + 1-(5-Phosphoribosyl)-AMP → 1-(5-Phosphoribosyl)-5-[(5-phosphoribosylamino)methylideneamino]imidazole-4-carboxamide | cytosol | 3.5.4.19 | (g.29574.CDS.2827 or g.29574.CDS.2194) and (g.29574.CDS.2827 or g.29574.CDS.2194) | -
1-(5-phosphoribosyl)-5-[(5-phosphoribosylamino)methylideneamino)imidazole-4-carboxamide isomerase | 1-(5-Phosphoribosyl)-5-[(5-phosphoribosylamino)methylideneamino]imidazole-4-carboxamide ⇌ 5-[(5-phospho-1-deoxyribulos-1-ylamino)methylideneamino]-1-(5-phosphoribosyl)imidazole-4-carboxamide | cytosol | 5.3.1.16 | g.29574.CDS.2504 | -
Imidazole-glycerol-3-phosphate synthase | L-glutamine + 5-[(5-phospho-1-deoxyribulos-1-ylamino)methylideneamino]-1-(5-phosphoribosyl)imidazole-4-carboxamide → 5-Amino-1-(5-Phospho-D-ribosyl)imidazole-4-carboxamide + D-erythro-1-(Imidazol-4-yl)glycerol 3-phosphate + L-glutamate(1-) + H+ | cytosol | 2.4.2.-, 4.1.3.-, 4.3.2. | 1121334.3.peg.2900 | -
imidazoleglycerol-phosphate dehydratase | D-erythro-1-(Imidazol-4-yl)glycerol 3-phosphate → H2O + 3-(Imidazol-4-yl)-2-oxopropyl phosphate | cytosol | 4.2.1.19 | 1121334.3.peg.2719 | -
Histidinol-phosphate aminotransferase (EC 2.6.1.9) | 2-Oxoglutarate + L-Histidinol phosphate ⇌ L-glutamate(1-) + 3-(Imidazol-4-yl)-2-oxopropyl phosphate | cytosol | 2.6.1.9 | 1121334.3.peg.2718 | -
histidinol-phosphatase | H2O + L-Histidinol phosphate → L-Histidinol + phosphate | cytosol | 3.1.3.15 | 1121334.3.peg.1423 or 1121334.3.peg.1976 | -
histidinol dehydrogenase | H2O + L-Histidinol + 2 NAD+ → 3 H+ + L-histidine + 2 NADH | cytosol | 1.1.1.23 | 1121334.3.peg.2306 or 1121334.3.peg.2717 or 1121334.3.peg.2721 or 1121334.3.peg.2722 | -
Histidase | L-histidine → Ammonium + Urocanate | cytosol | - | g.29574.CDS.3334 or g.29574.CDS.2397 or g.29574.CDS.2490 | -
Urocanase | H2O + Urocanate → 4-Imidazolone-5-propanoate | cytosol | 4.2.1.49 | g.29574.CDS.3290 | -
Imidazolonepropionase | 4-Imidazolone-5-propanoate + H2O → N-Formimidoyl-L-glutamate + H+ | cytosol | 3.5.2, 3.5.2.7 | g.29574.CDS.3029 | -
formimidoylglutamase | N-Formimidoyl-L-glutamate + H2O + H+ → Formamide + L-glutamate(1-) | cytosol | 3.5.3.8 | g.29574.CDS.3014 | -
L-histidinol:NAD+ oxidoreductase | L-Histidinol + NAD+ ⇌ H+ + L-Histidinal + NADH | cytosol | - | (g.29574.CDS.2800 or g.29574.CDS.2032) or (g.29574.CDS.2800 or g.29574.CDS.2032) | -
L-histidinal:NAD+ oxidoreductase | H2O + L-Histidinal + NAD+ → 2 H+ + L-histidine + NADH | cytosol | - | (g.29574.CDS.2032 or g.29574.CDS.2800) or (g.29574.CDS.2032 or g.29574.CDS.2800) | -
Imidazole Acetaldeyde Dehydrogenase | H2O + imidazole-4-acetaldehyde + NAD+ → 2 H+ + imidazol-4-ylacetate + NADH | cytosol | 1.2.1.3 | g.29574.CDS.2143 | -

Genes: 1121334.3.peg.2715, 1121334.3.peg.2716, 1121334.3.peg.2720, g.29574.CDS.3014, g.29574.CDS.3334, g.29574.CDS.2397, g.29574.CDS.2490, 1121334.3.peg.2306, 1121334.3.peg.2717, 1121334.3.peg.2721, 1121334.3.peg.2722, g.29574.CDS.2800, g.29574.CDS.2032, 1121334.3.peg.1423, 1121334.3.peg.1976, 1121334.3.peg.2718, 1121334.3.peg.2900, 1121334.3.peg.2719, g.29574.CDS.2143, g.29574.CDS.3029, g.29574.CDS.2827, g.29574.CDS.2194, g.29574.CDS.2504, g.29574.CDS.3290

Subsystem: Histidine metabolism